SRR9219911.asm1 (Gibbons-Lab/2021_microbiome_course_data): Transport, Outer Membrane
Organism: an organism or community that the file does not name
16 reactions.
The model file names no subsystems; reactions are grouped by the subsystem or pathway that their identifiers have in BiGG, VMH, KEGG or MetaCyc, so a group may be only a fragment of its pathway.

reaction | equation | compartment | EC | gene rule | PMID
14GLUCANtexi: 1,4-alpha-D-glucan transport via diffusion (extracellular to periplasm) irreversible | 1,4-alpha-D-glucan [extracellular space] -> 1,4-alpha-D-glucan [periplasm] | several | 2.4.1.161 | - | -
25DKGLCNtex: 2 5 diketo D gluconate transport via diffusion  extracellular to periplasm | 2,5-diketo-D-gluconate [extracellular space] <-> 2,5-diketo-D-gluconate [periplasm] | several | - | - | -
3OXOADPt_ex: 3OXOADPt LPAREN ex RPAREN | 3-Oxoadipate [extracellular space] <-> 3-Oxoadipate [periplasm] | several | - | - | -
4HPROLTtex: Trans 4 hydroxy L proline transport  extracellular | Trans 4 Hydroxy L proline [extracellular space] <-> Trans 4 Hydroxy L proline [periplasm] | several | - | - | -
5APTNtex: D amino valeric acid transport via diffusion  extracellular to periplasm | 5-Aminopentanoate [extracellular space] <-> 5-Aminopentanoate [periplasm] | several | - | - | -
DORNtex: D ornithine transport via diffusion  extracellular to periplasm | D-Ornithine [extracellular space] <-> D-Ornithine [periplasm] | several | - | - | -
FE3DCITtonex: Ferric-dicitrate transport via ton system (extracellular) | Fe(III)dicitrate [extracellular space] + H+ [periplasm] -> Fe(III)dicitrate [periplasm] + H+ [cytosol] | several | - | - | -
FEENTERtonex: Fe-enterobactin transport via ton system (extracellular) | Fe-enterobactin [extracellular space] + H+ [periplasm] -> Fe-enterobactin [periplasm] + H+ [cytosol] | several | - | - | -
HCO3tex: Bicarbonate transport via diffusion (extracellular to periplasm) | Bicarbonate [extracellular space] <-> Bicarbonate [periplasm] | several | - | - | -
IND3ACtex: Indole 3 acetate transport  exterior | Indole 3 acetate [periplasm] <-> Indole 3 acetate [extracellular space] | several | - | - | -
MALTtexi: MaltoseMaltotriose transport via diffusion (extracellular to periplasm) irreversible | Maltose [extracellular space] -> Maltose [periplasm] | several | - | - | -
PPOHtex: Propanol transport via diffusion (extracellular to periplasm) | 1-Propanol [extracellular space] <-> 1-Propanol [periplasm] | several | - | - | -
RHA50tex: R 3 Hydroxy acid transport diffusion C50  extracellular to periplasm | 3 Hydroxypentanoic acid [periplasm] <-> 3 Hydroxypentanoic acid [extracellular space] | several | - | - | -
SALCHS4FEtonex: Salmochelin S4 Fe III transport via ton system extracellular | H+ [periplasm] + Salmochelin-S4-Fe-III [extracellular space] -> H+ [cytosol] + Salmochelin-S4-Fe-III [periplasm] | several | - | - | -
TOLtex: Toluene  outer membrane porin transport | Toluene [extracellular space] <-> Toluene [periplasm] | several | - | - | -
URItex: Uridine transport via diffusion (extracellular to periplasm) | Uridine [extracellular space] <-> Uridine [periplasm] | several | - | - | -